Transport, Outer Membrane Porin in Escherichia coli str. K-12 substr. MG1655 (part 2 of 2)
Subsystem of m9-EX_glyc_e:5.0-deletion_Ar1Context_Model (extrevaro/e-merlin), a genome-scale metabolic model of Escherichia coli str. K-12 substr. MG1655. It holds 270 reactions and 7 genes.
The model file names no subsystems; reactions are grouped by the subsystem or pathway that their identifiers have in BiGG, VMH, KEGG or MetaCyc, so a group may be only a fragment of its pathway.

134. Glycerol-3-phosphate transport via diffusion (extracellular to periplasm) (GLYC3Ptex)
   Glycerol 3-phosphate [extracellular space] ⇌ Glycerol 3-phosphate [periplasm]
   Genes: phoE [b0241] or ompF [b0929] or ompN [b1377] or ompC [b2215]

135. D-glycerate transport via diffusion (extracellular to periplasm) (GLYCAtex)
   (R)-Glycerate [extracellular space] ⇌ (R)-Glycerate [periplasm]
   Genes: phoE [b0241] or ompF [b0929] or ompN [b1377] or ompC [b2215]

136. GTP transport via diffusion (extracellular to periplasm) (GTPtex)
   GTP C10H12N5O14P3 [extracellular space] ⇌ GTP C10H12N5O14P3 [periplasm]
   Genes: phoE [b0241] or ompF [b0929] or ompN [b1377] or ompC [b2215]

137. Hydrogen peroxide transport via diffusion (external) (H2O2tex)
   Hydrogen peroxide [extracellular space] ⇌ Hydrogen peroxide [periplasm]
   Genes: phoE [b0241] or ompF [b0929] or ompN [b1377] or ompC [b2215]

138. H2O transport via diffusion (extracellular to periplasm) (H2Otex)
   H2O [extracellular space] ⇌ H2O [periplasm]
   Genes: phoE [b0241] or ompF [b0929] or ompA [b0957] or ompG [b1319] or ompN [b1377] or ompC [b2215] or ompL [b3875] (can also be spontaneous)

139. Glycolate transport via diffusion (extracellular to periplasm) (GLYCLTtex)
   Glycolate C2H3O3 [extracellular space] ⇌ Glycolate C2H3O3 [periplasm]
   Genes: phoE [b0241] or ompF [b0929] or ompN [b1377] or ompC [b2215]

140. Glycerol transport via diffusion (extracellular to periplasm) (GLYCtex)
   Glycerol [extracellular space] ⇌ Glycerol [periplasm]
   Genes: phoE [b0241] or ompF [b0929] or ompN [b1377] or ompC [b2215]

141. H2s transport via diffusion (extracellular to periplasm) (H2Stex)
   Hydrogen sulfide [extracellular space] ⇌ Hydrogen sulfide [periplasm]
   Genes: phoE [b0241] or ompF [b0929] or ompN [b1377] or ompC [b2215]

142. Hydrogen transport via diffusion (extracellular to periplasm) (H2tex)
   Hydrogen [extracellular space] ⇌ Hydrogen [periplasm]
   Genes: phoE [b0241] or ompF [b0929] or ompN [b1377] or ompC [b2215]

143. 3-hydroxycinnamic acid transport via diffusion (extracellular to periplasm) (HCINNMtex)
   3-hydroxycinnamic acid [extracellular space] ⇌ 3-hydroxycinnamic acid [periplasm]
   Genes: phoE [b0241] or ompF [b0929] or ompN [b1377] or ompC [b2215]

144. Glycine transport via diffusion (extracellular to periplasm) (GLYtex)
   Glycine [extracellular space] ⇌ Glycine [periplasm]
   Genes: phoE [b0241] or ompF [b0929] or ompN [b1377] or ompC [b2215]

145. GMP transport via diffusion (extracellular to periplasm) (GMPtex)
   GMP C10H12N5O8P [extracellular space] ⇌ GMP C10H12N5O8P [periplasm]
   Genes: phoE [b0241] or ompF [b0929] or ompN [b1377] or ompC [b2215]

146. Mercury (Hg+2) transport via diffusion (extracellular to periplasm) (HG2tex)
   Mercury charged 2 Hg [extracellular space] ⇌ Mercury charged 2 Hg [periplasm]
   Genes: phoE [b0241] or ompF [b0929] or ompN [b1377] or ompC [b2215]

147. L-histidine transport via diffusion (extracellular to periplasm) (HIStex)
   L-Histidine [extracellular space] ⇌ L-Histidine [periplasm]
   Genes: phoE [b0241] or ompF [b0929] or ompN [b1377] or ompC [b2215]

148. L-homoserine transport via diffusion (extracellular to periplasm) (HOMtex)
   L-Homoserine [extracellular space] ⇌ L-Homoserine [periplasm]
   Genes: phoE [b0241] or ompF [b0929] or ompN [b1377] or ompC [b2215]

149. Guanosine transport via diffusion (extracellular to periplasm) (GSNtex)
   Guanosine [extracellular space] ⇌ Guanosine [periplasm]
   Genes: phoE [b0241] or ompF [b0929] or ompN [b1377] or ompC [b2215]

150. Glutathione (ox) transport via diffusion (extracellular to periplasm) (GTHOXtex)
   Oxidized glutathione [extracellular space] ⇌ Oxidized glutathione [periplasm]
   Genes: phoE [b0241] or ompF [b0929] or ompN [b1377] or ompC [b2215]

151. 3-(3-hydroxyphenyl)propionate transport via diffusion (extracellular to periplasm) (HPPPNtex)
   3-(3-hydroxy-phenyl)propionate [extracellular space] ⇌ 3-(3-hydroxy-phenyl)propionate [periplasm]
   Genes: phoE [b0241] or ompF [b0929] or ompN [b1377] or ompC [b2215]

152. Glutathione transport via diffusion (extracellular to periplasm) (GTHRDtex)
   Reduced glutathione [extracellular space] ⇌ Reduced glutathione [periplasm]
   Genes: phoE [b0241] or ompF [b0929] or ompN [b1377] or ompC [b2215]

153. Hexanoate transport via diffusion (extracellular to periplasm) (HXAtex)
   Hexanoate (n-C6:0) [extracellular space] ⇌ Hexanoate (n-C6:0) [periplasm]
   Genes: phoE [b0241] or ompF [b0929] or ompN [b1377] or ompC [b2215]

154. Isethionate transport via diffusion (extracellular to periplasm) (ISETACtex)
   Isethionic acid [extracellular space] ⇌ Isethionic acid [periplasm]
   Genes: phoE [b0241] or ompF [b0929] or ompN [b1377] or ompC [b2215]

155. Hypoxanthine transport via diffusion (extracellular to periplasm) (HYXNtex)
   Hypoxanthine [extracellular space] ⇌ Hypoxanthine [periplasm]
   Genes: phoE [b0241] or ompF [b0929] or ompN [b1377] or ompC [b2215]

156. Proton transport via diffusion (extracellular to periplasm) (Htex)
   H+ [extracellular space] ⇌ H+ [periplasm]
   Genes: phoE [b0241] or ompF [b0929] or ompN [b1377] or ompC [b2215]

157. Potassium transport via diffusion (extracellular to periplasm) (Ktex)
   Potassium [extracellular space] ⇌ Potassium [periplasm]
   Genes: phoE [b0241] or ompF [b0929] or ompN [b1377] or ompC [b2215]

158. L-lactate transport via diffusion (extracellular to periplasm) (L_LACtex)
   L-Lactate [extracellular space] ⇌ L-Lactate [periplasm]
   Genes: phoE [b0241] or ompF [b0929] or ompN [b1377] or ompC [b2215]

159. L-alanyl-D-glutamate transport via diffusion (extracellular to periplasm) (LALADGLUtex)
   L-alanine-D-glutamate [extracellular space] ⇌ L-alanine-D-glutamate [periplasm]
   Genes: phoE [b0241] or ompF [b0929] or ompN [b1377] or ompC [b2215]

160. L-idonate transport via diffusion (extracellular to periplasm) (IDONtex)
   L-Idonate [extracellular space] ⇌ L-Idonate [periplasm]
   Genes: phoE [b0241] or ompF [b0929] or ompN [b1377] or ompC [b2215]

161. Lipoate transport via diffusion (extracellular to periplasm) (LIPOtex)
   Lipoate [extracellular space] ⇌ Lipoate [periplasm]
   Genes: phoE [b0241] or ompF [b0929] or ompN [b1377] or ompC [b2215]

162. L-alanyl-L-glutamate transport via diffusion (extracellular to periplasm) (LALALGLUtex)
   L-alanine-L-glutamate [extracellular space] ⇌ L-alanine-L-glutamate [periplasm]
   Genes: phoE [b0241] or ompF [b0929] or ompN [b1377] or ompC [b2215]

163. L-isoleucine transport via diffusion (extracellular to periplasm) (ILEtex)
   L-Isoleucine [extracellular space] ⇌ L-Isoleucine [periplasm]
   Genes: phoE [b0241] or ompF [b0929] or ompN [b1377] or ompC [b2215]

164. IMP transport via diffusion (extracellular to periplasm) (IMPtex)
   IMP C10H11N4O8P [extracellular space] ⇌ IMP C10H11N4O8P [periplasm]
   Genes: phoE [b0241] or ompF [b0929] or ompN [b1377] or ompC [b2215]

165. Indole transport via diffusion (extracellular to periplasm) (INDOLEtex)
   Indole [extracellular space] ⇌ Indole [periplasm]
   Genes: phoE [b0241] or ompF [b0929] or ompN [b1377] or ompC [b2215]

166. Inositol transport via diffusion (extracellular to periplasm) (INSTtex)
   Myo-Inositol [extracellular space] ⇌ Myo-Inositol [periplasm]
   Genes: phoE [b0241] or ompF [b0929] or ompN [b1377] or ompC [b2215]

167. Lactose transport via diffusion (extracellular to periplasm) (LCTStex)
   Lactose C12H22O11 [extracellular space] ⇌ Lactose C12H22O11 [periplasm]
   Genes: phoE [b0241] or ompF [b0929] or ompN [b1377] or ompC [b2215]

168. L-leucine transport via diffusion (extracellular to periplasm) (LEUtex)
   L-Leucine [extracellular space] ⇌ L-Leucine [periplasm]
   Genes: phoE [b0241] or ompF [b0929] or ompN [b1377] or ompC [b2215]

169. L-lysine transport via diffusion (extracellular to periplasm) (LYStex)
   L-Lysine [extracellular space] ⇌ L-Lysine [periplasm]
   Genes: phoE [b0241] or ompF [b0929] or ompN [b1377] or ompC [b2215]

170. L-Lyxose transport via diffusion (extracellular to periplasm) (LYXtex)
   L-Lyxose [extracellular space] ⇌ L-Lyxose [periplasm]
   Genes: phoE [b0241] or ompF [b0929] or ompN [b1377] or ompC [b2215]

171. D-Malate transport via diffusion (extracellular to periplasm) (MALDtex)
   D-Malate [extracellular space] ⇌ D-Malate [periplasm]
   Genes: phoE [b0241] or ompF [b0929] or ompN [b1377] or ompC [b2215]

172. Melibiose transport via diffusion (extracellular to periplasm) (MELIBtex)
   Melibiose C12H22O11 [extracellular space] ⇌ Melibiose C12H22O11 [periplasm]
   Genes: phoE [b0241] or ompF [b0929] or ompN [b1377] or ompC [b2215]

173. Methanol transport via diffusion (extracellular to periplasm) (MEOHtex)
   Methanol [extracellular space] ⇌ Methanol [periplasm]
   Genes: phoE [b0241] or ompF [b0929] or ompN [b1377] or ompC [b2215]

174. D-methionine transport via diffusion (extracellular to periplasm) (METDtex)
   D-Methionine [extracellular space] ⇌ D-Methionine [periplasm]
   Genes: phoE [b0241] or ompF [b0929] or ompN [b1377] or ompC [b2215]

175. L-methionine S-oxide diffusion (extracellular) (METSOX1tex)
   L-Methionine Sulfoxide [extracellular space] ⇌ L-Methionine Sulfoxide [periplasm]
   Genes: phoE [b0241] or ompF [b0929] or ompN [b1377] or ompC [b2215]

176. Malate transport via diffusion (extracellular to periplasm) (MALtex)
   L-Malate [extracellular space] ⇌ L-Malate [periplasm]
   Genes: phoE [b0241] or ompF [b0929] or ompN [b1377] or ompC [b2215]

177. L-methionine R-oxide diffusion (extracellular) (METSOX2tex)
   L-methionine-R-sulfoxide [extracellular space] ⇌ L-methionine-R-sulfoxide [periplasm]
   Genes: phoE [b0241] or ompF [b0929] or ompN [b1377] or ompC [b2215]

178. Mannose 6-phosphate transport via diffusion (extracellular to periplasm) (MAN6Ptex)
   D-Mannose 6-phosphate [extracellular space] ⇌ D-Mannose 6-phosphate [periplasm]
   Genes: phoE [b0241] or ompF [b0929] or ompN [b1377] or ompC [b2215]

179. 2-O-alpha-mannosyl-D-glycerate transport via diffusion (extracellular to periplasm) (MANGLYCtex)
   2(alpha-D-Mannosyl)-D-glycerate [extracellular space] ⇌ 2(alpha-D-Mannosyl)-D-glycerate [periplasm]
   Genes: phoE [b0241] or ompF [b0929] or ompN [b1377] or ompC [b2215]

180. L-methionine transport via diffusion (extracellular to periplasm) (METtex)
   L-Methionine [extracellular space] ⇌ L-Methionine [periplasm]
   Genes: phoE [b0241] or ompF [b0929] or ompN [b1377] or ompC [b2215]

181. D-mannose transport via diffusion (extracellular to periplasm) (MANtex)
   D-Mannose [extracellular space] ⇌ D-Mannose [periplasm]
   Genes: phoE [b0241] or ompF [b0929] or ompN [b1377] or ompC [b2215]

182. Magnesium (Mg+2) transport via diffusion (extracellular to periplasm) (MG2tex)
   Magnesium [extracellular space] ⇌ Magnesium [periplasm]
   Genes: phoE [b0241] or ompF [b0929] or ompN [b1377] or ompC [b2215]

183. Minocycline transport via diffusion (extracellular to periplasm) (MINCYCtex)
   Minocycline [extracellular space] ⇌ Minocycline [periplasm]
   Genes: phoE [b0241] or ompF [b0929] or ompN [b1377] or ompC [b2215]

184. S-methyl-L-methionine transport via diffusion (extracellular to periplasm) (MMETtex)
   S-Methyl-L-methionine [extracellular space] ⇌ S-Methyl-L-methionine [periplasm]
   Genes: phoE [b0241] or ompF [b0929] or ompN [b1377] or ompC [b2215]

185. Molybdate transport via diffusion (extracellular to periplasm) (MOBDtex)
   Molybdate [extracellular space] ⇌ Molybdate [periplasm]
   Genes: phoE [b0241] or ompF [b0929] or ompN [b1377] or ompC [b2215]

186. Mannitol transport via diffusion (extracellular to periplasm) (MNLtex)
   D-Mannitol [extracellular space] ⇌ D-Mannitol [periplasm]
   Genes: phoE [b0241] or ompF [b0929] or ompN [b1377] or ompC [b2215]

187. Manganese (Mn+2) transport via diffusion (extracellular to periplasm) (MNtex)
   Manganese [extracellular space] ⇌ Manganese [periplasm]
   Genes: phoE [b0241] or ompF [b0929] or ompN [b1377] or ompC [b2215]

188. Ammonia transport via diffusion (extracellular to periplasm) (NH4tex)
   Ammonium [extracellular space] ⇌ Ammonium [periplasm]
   Genes: phoE [b0241] or ompF [b0929] or ompN [b1377] or ompC [b2215]

189. Methanesulfonate transport via diffusion (extracellular to periplasm) (MSO3tex)
   Methanesulfonate [extracellular space] ⇌ Methanesulfonate [periplasm]
   Genes: phoE [b0241] or ompF [b0929] or ompN [b1377] or ompC [b2215]

190. Nitrious oxide transport via diffusion (extracellular to periplasm) (N2Otex)
   Nitrous oxide [extracellular space] ⇌ Nitrous oxide [periplasm]
   Genes: phoE [b0241] or ompF [b0929] or ompN [b1377] or ompC [b2215]

191. Nickel transport via diffusion (extracellular to periplasm) (NI2tex)
   Nickel [extracellular space] ⇌ Nickel [periplasm]
   Genes: phoE [b0241] or ompF [b0929] or ompN [b1377] or ompC [b2215]

192. Nicotinic acid transport via diffusion (extracellular to periplasm) (NACtex)
   Nicotinate [extracellular space] ⇌ Nicotinate [periplasm]
   Genes: phoE [b0241] or ompF [b0929] or ompN [b1377] or ompC [b2215]

193. NMN transport via diffusion (extracellular to periplasm) (NMNtex)
   NMN C11H14N2O8P [extracellular space] ⇌ NMN C11H14N2O8P [periplasm]
   Genes: phoE [b0241] or ompF [b0929] or ompN [b1377] or ompC [b2215]

194. Nitrite transport via diffusion (extracellular to periplasm) (NO2tex)
   Nitrite [extracellular space] ⇌ Nitrite [periplasm]
   Genes: phoE [b0241] or ompF [b0929] or ompN [b1377] or ompC [b2215]

195. Nitrate transport via diffusion (extracellular to periplasm) (NO3tex)
   Nitrate [extracellular space] ⇌ Nitrate [periplasm]
   Genes: phoE [b0241] or ompF [b0929] or ompN [b1377] or ompC [b2215]

196. Sodium transport via diffusion (extracellular to periplasm) (NAtex)
   Sodium [extracellular space] ⇌ Sodium [periplasm]
   Genes: phoE [b0241] or ompF [b0929] or ompN [b1377] or ompC [b2215]

197. Nitric oxide transport via diffusion (extracellular to periplasm) (NOtex)
   Nitric oxide [extracellular space] ⇌ Nitric oxide [periplasm]
   Genes: phoE [b0241] or ompF [b0929] or ompN [b1377] or ompC [b2215]

198. Ornithine transport via diffusion (extracellular to periplasm) (ORNtex)
   Ornithine [extracellular space] ⇌ Ornithine [periplasm]
   Genes: phoE [b0241] or ompF [b0929] or ompN [b1377] or ompC [b2215]

199. Orotate transport via diffusion (extracellular to periplasm) (OROTtex)
   Orotate C5H3N2O4 [extracellular space] ⇌ Orotate C5H3N2O4 [periplasm]
   Genes: phoE [b0241] or ompF [b0929] or ompN [b1377] or ompC [b2215]

200. Phenethylacetaldehyde transport via diffusion (extracellular to periplasm) (PACALDtex)
   Phenylacetaldehyde [extracellular space] ⇌ Phenylacetaldehyde [periplasm]
   Genes: phoE [b0241] or ompF [b0929] or ompN [b1377] or ompC [b2215]

201. Superoxide anion transport via diffusion (extracellular to periplasm) (O2Stex)
   Superoxide anion [extracellular space] ⇌ Superoxide anion [periplasm]
   Genes: phoE [b0241] or ompF [b0929] or ompN [b1377] or ompC [b2215]

202. Oxygen transport via diffusion (extracellular to periplasm) (O2tex)
   O2 [extracellular space] ⇌ O2 [periplasm]
   Genes: phoE [b0241] or ompF [b0929] or ompN [b1377] or ompC [b2215]

203. Octanoate transport via diffusion (extracellular to periplasm) (OCTAtex)
   Octanoate (n-C8:0) [extracellular space] ⇌ Octanoate (n-C8:0) [periplasm]
   Genes: phoE [b0241] or ompF [b0929] or ompN [b1377] or ompC [b2215]

204. Phenethylamine transport via diffusion (extracellular to periplasm) (PEAMNtex)
   Phenethylamine [extracellular space] ⇌ Phenethylamine [periplasm]
   Genes: phoE [b0241] or ompF [b0929] or ompN [b1377] or ompC [b2215]

205. L-phenylalanine transport via diffusion (extracellular to periplasm) (PHEtex)
   L-Phenylalanine [extracellular space] ⇌ L-Phenylalanine [periplasm]
   Genes: phoE [b0241] or ompF [b0929] or ompN [b1377] or ompC [b2215]

206. Phosphate transport via diffusion (extracellular to periplasm) (PItex)
   Phosphate [extracellular space] ⇌ Phosphate [periplasm]
   Genes: phoE [b0241] or ompF [b0929] or ompN [b1377] or ompC [b2215]

207. Pantothenate transport via diffusion (extracellular to periplasm) (PNTOtex)
   (R)-Pantothenate [extracellular space] ⇌ (R)-Pantothenate [periplasm]
   Genes: phoE [b0241] or ompF [b0929] or ompN [b1377] or ompC [b2215]

208. Propanal transport via diffusion (extracellular to periplasm) (PPALtex)
   Propanal [extracellular space] ⇌ Propanal [periplasm]
   Genes: phoE [b0241] or ompF [b0929] or ompN [b1377] or ompC [b2215]

209. Propionate transport via diffusion (PPAtex)
   Propionate (n-C3:0) [extracellular space] ⇌ Propionate (n-C3:0) [periplasm]
   Genes: phoE [b0241] or ompF [b0929] or ompN [b1377] or ompC [b2215]

210. Pyridoxal transport via diffusion (extracellular) (PYDXtex)
   Pyridoxal [extracellular space] ⇌ Pyridoxal [periplasm]
   Genes: phoE [b0241] or ompF [b0929] or ompN [b1377] or ompC [b2215]

211. 3-phenylpropionate transport via diffusion (extracellular to periplasm) (PPPNtex)
   Phenylpropanoate [extracellular space] ⇌ Phenylpropanoate [periplasm]
   Genes: phoE [b0241] or ompF [b0929] or ompN [b1377] or ompC [b2215]

212. Phosphonate transport via diffusion (extracellular to periplasm) (PPTtex)
   Phosphonate [extracellular space] ⇌ Phosphonate [periplasm]
   Genes: phoE [b0241] or ompF [b0929] or ompN [b1377] or ompC [b2215]

213. L-Prolinylglycine transport via diffusion (extracellular to periplasm) (PROGLYtex)
   L-Prolinylglycine [extracellular space] ⇌ L-Prolinylglycine [periplasm]
   Genes: phoE [b0241] or ompF [b0929] or ompN [b1377] or ompC [b2215]

214. L-proline transport via diffusion (extracellular to periplasm) (PROtex)
   L-Proline [extracellular space] ⇌ L-Proline [periplasm]
   Genes: phoE [b0241] or ompF [b0929] or ompN [b1377] or ompC [b2215]

215. Psicoselysine transporter via diffusion (extracellular) (PSCLYStex)
   Psicoselysine [extracellular space] ⇌ Psicoselysine [periplasm]
   Genes: phoE [b0241] or ompF [b0929] or ompN [b1377] or ompC [b2215]

216. D-sorbitol transport via diffusion (extracellular to periplasm) (SBTtex)
   D-Sorbitol [extracellular space] ⇌ D-Sorbitol [periplasm]
   Genes: phoE [b0241] or ompF [b0929] or ompN [b1377] or ompC [b2215]

217. Phospho-L-serine transport via diffusion (extracellular to periplasm) (PSERtex)
   O-Phospho-L-serine [extracellular space] ⇌ O-Phospho-L-serine [periplasm]
   Genes: phoE [b0241] or ompF [b0929] or ompN [b1377] or ompC [b2215]

218. Selenate transport via diffusion (extracellular to periplasm) (SELtex)
   Selenate [extracellular space] ⇌ Selenate [periplasm]
   Genes: phoE [b0241] or ompF [b0929] or ompN [b1377] or ompC [b2215]

219. Pyruvate transport via diffusion (extracellular to periplasm) (PYRtex)
   Pyruvate [extracellular space] ⇌ Pyruvate [periplasm]
   Genes: phoE [b0241] or ompF [b0929] or ompN [b1377] or ompC [b2215]

220. L-serine transport via diffusion (extracellular to periplasm) (SERtex)
   L-Serine [extracellular space] ⇌ L-Serine [periplasm]
   Genes: phoE [b0241] or ompF [b0929] or ompN [b1377] or ompC [b2215]

221. Putrescine transport via diffusion (extracellular to periplasm) (PTRCtex)
   Putrescine [extracellular space] ⇌ Putrescine [periplasm]
   Genes: phoE [b0241] or ompF [b0929] or ompN [b1377] or ompC [b2215]

222. Quinate transport via diffusion (extracellular to periplasm) (QUIN2tex)
   Quinate [extracellular space] ⇌ Quinate [periplasm]
   Genes: phoE [b0241] or ompF [b0929] or ompN [b1377] or ompC [b2215]

223. Shikimate transport via diffusion (extracellular to periplasm) (SKMtex)
   Shikimate [extracellular space] ⇌ Shikimate [periplasm]
   Genes: phoE [b0241] or ompF [b0929] or ompN [b1377] or ompC [b2215]

224. Selenite transport via diffusion (extracellular to periplasm) (SLNTtex)
   Selenite [extracellular space] ⇌ Selenite [periplasm]
   Genes: phoE [b0241] or ompF [b0929] or ompN [b1377] or ompC [b2215]

225. SO2 transport via diffusion (extracellular to periplasm) (SO2tex)
   Sulfur dioxide [extracellular space] ⇌ Sulfur dioxide [periplasm]
   Genes: phoE [b0241] or ompF [b0929] or ompN [b1377] or ompC [b2215]

226. Sulfite transport via diffusion (extracellular to periplasm) (SO3tex)
   Sulfite [extracellular space] ⇌ Sulfite [periplasm]
   Genes: phoE [b0241] or ompF [b0929] or ompN [b1377] or ompC [b2215]

227. Sulfate transport via diffusion (extracellular to periplasm) (SO4tex)
   Sulfate [extracellular space] ⇌ Sulfate [periplasm]
   Genes: phoE [b0241] or ompF [b0929] or ompN [b1377] or ompC [b2215]

228. Pyridoxamine transport via diffusion (extracellular) (PYDAMtex)
   Pyridoxamine [extracellular space] ⇌ Pyridoxamine [periplasm]
   Genes: phoE [b0241] or ompF [b0929] or ompN [b1377] or ompC [b2215]

229. Pyridoxine transport via diffusion (extracellular) (PYDXNtex)
   Pyridoxine [extracellular space] ⇌ Pyridoxine [periplasm]
   Genes: phoE [b0241] or ompF [b0929] or ompN [b1377] or ompC [b2215]

230. Spermidine transport via diffusion (extracellular to periplasm) (SPMDtex)
   Spermidine [extracellular space] ⇌ Spermidine [periplasm]
   Genes: phoE [b0241] or ompF [b0929] or ompN [b1377] or ompC [b2215]

231. Thiamine transport via diffusion (extracellular to periplasm) (THMtex)
   Thiamin [extracellular space] ⇌ Thiamin [periplasm]
   Genes: phoE [b0241] or ompF [b0929] or ompN [b1377] or ompC [b2215]

232. Phospho-L-threonine transport via diffusion (extracellular to periplasm) (THRPtex)
   L-Threonine O-3-phosphate [extracellular space] ⇌ L-Threonine O-3-phosphate [periplasm]
   Genes: phoE [b0241] or ompF [b0929] or ompN [b1377] or ompC [b2215]

233. Succinate transport via diffusion (extracellular to periplasm) (SUCCtex)
   Succinate [extracellular space] ⇌ Succinate [periplasm]
   Genes: phoE [b0241] or ompF [b0929] or ompN [b1377] or ompC [b2215]

234. L-threonine transport via diffusion (extracellular to periplasm) (THRtex)
   L-Threonine [extracellular space] ⇌ L-Threonine [periplasm]
   Genes: phoE [b0241] or ompF [b0929] or ompN [b1377] or ompC [b2215]

235. Sucrose transport transport via diffusion (extracellular to periplasm) (SUCRtex)
   Sucrose C12H22O11 [extracellular space] ⇌ Sucrose C12H22O11 [periplasm]
   Genes: phoE [b0241] or ompF [b0929] or ompN [b1377] or ompC [b2215]

236. Thymine transport via diffusion (extracellular to periplasm) (THYMtex)
   Thymine C5H6N2O2 [extracellular space] ⇌ Thymine C5H6N2O2 [periplasm]
   Genes: phoE [b0241] or ompF [b0929] or ompN [b1377] or ompC [b2215]

237. Ribose 5-phosphate transport via diffusion (extracellular to periplasm) (R5Ptex)
   Alpha-D-Ribose 5-phosphate [extracellular space] ⇌ Alpha-D-Ribose 5-phosphate [periplasm]
   Genes: phoE [b0241] or ompF [b0929] or ompN [b1377] or ompC [b2215]

238. Trimethylamine N-oxide transport via diffusion (extracellular to periplasm) (TMAOtex)
   Trimethylamine N-oxide [extracellular space] ⇌ Trimethylamine N-oxide [periplasm]
   Genes: phoE [b0241] or ompF [b0929] or ompN [b1377] or ompC [b2215]

239. Sulfoaceate transport via diffusion (extracellular to periplasm) (SULFACtex)
   Sulfoacetate [extracellular space] ⇌ Sulfoacetate [periplasm]
   Genes: phoE [b0241] or ompF [b0929] or ompN [b1377] or ompC [b2215]

240. D-tartrate transport via diffusion (extracellular to periplasm) (TARTRDtex)
   D-tartrate [extracellular space] ⇌ D-tartrate [periplasm]
   Genes: phoE [b0241] or ompF [b0929] or ompN [b1377] or ompC [b2215]

241. Trimethylamine transport via diffusion (extracellular to periplasm) (TMAtex)
   Trimethylamine [extracellular space] ⇌ Trimethylamine [periplasm]
   Genes: phoE [b0241] or ompF [b0929] or ompN [b1377] or ompC [b2215]

242. Tartrate transport via diffusion (extracellular to periplasm) (TARTRtex)
   L-tartrate [extracellular space] ⇌ L-tartrate [periplasm]
   Genes: phoE [b0241] or ompF [b0929] or ompN [b1377] or ompC [b2215]

243. Taurine transport via diffusion (extracellular to periplasm) (TAURtex)
   Taurine C2H7NO3S [extracellular space] ⇌ Taurine C2H7NO3S [periplasm]
   Genes: phoE [b0241] or ompF [b0929] or ompN [b1377] or ompC [b2215]

244. Thiocyanate transport via diffusion (extracellular to periplasm) (TCYNTtex)
   Thiocyanate [extracellular space] ⇌ Thiocyanate [periplasm]
   Genes: phoE [b0241] or ompF [b0929] or ompN [b1377] or ompC [b2215]

245. Trehalose transport via diffusion (extracellular to periplasm) (TREtex)
   Trehalose [extracellular space] ⇌ Trehalose [periplasm]
   Genes: phoE [b0241] or ompF [b0929] or ompN [b1377] or ompC [b2215]

246. Thymidine transport via diffusion (extracellular to periplasm) (THMDtex)
   Thymidine C10H14N2O5 [extracellular space] ⇌ Thymidine C10H14N2O5 [periplasm]
   Genes: phoE [b0241] or ompF [b0929] or ompN [b1377] or ompC [b2215]

247. L-tryptophan transport via diffusion (extracellular to periplasm) (TRPtex)
   L-Tryptophan [extracellular space] ⇌ L-Tryptophan [periplasm]
   Genes: phoE [b0241] or ompF [b0929] or ompN [b1377] or ompC [b2215]

248. Thiosulfate transport via diffusion (extracellular to periplasm) (TSULtex)
   Thiosulfate [extracellular space] ⇌ Thiosulfate [periplasm]
   Genes: phoE [b0241] or ompF [b0929] or ompN [b1377] or ompC [b2215]

249. Tetracycline transport via diffusion (extracellular to periplasm) (TTRCYCtex)
   Tetracycline [extracellular space] ⇌ Tetracycline [periplasm]
   Genes: phoE [b0241] or ompF [b0929] or ompN [b1377] or ompC [b2215]

250. Tyramine transport via diffusion (extracellular to periplasm) (TYMtex)
   Tyramine [extracellular space] ⇌ Tyramine [periplasm]
   Genes: phoE [b0241] or ompF [b0929] or ompN [b1377] or ompC [b2215]

251. Phopho-L-tyrosine transport via diffusion (extracellular to periplasm) (TYRPtex)
   Phosphotyrosine [extracellular space] ⇌ Phosphotyrosine [periplasm]
   Genes: phoE [b0241] or ompF [b0929] or ompN [b1377] or ompC [b2215]

252. L-tyrosine transport via diffusion (extracellular to periplasm) (TYRtex)
   L-Tyrosine [extracellular space] ⇌ L-Tyrosine [periplasm]
   Genes: phoE [b0241] or ompF [b0929] or ompN [b1377] or ompC [b2215]

253. Tungstate transport via diffusion (extracellular to periplasm) (TUNGStex)
   Tungstate [extracellular space] ⇌ Tungstate [periplasm]
   Genes: phoE [b0241] or ompF [b0929] or ompN [b1377] or ompC [b2215]

254. UDP-N-acetyl-D-glucosamine transport via diffusion (extracellular to periplasm) (UACGAMtex)
   UDP-N-acetyl-D-glucosamine [extracellular space] ⇌ UDP-N-acetyl-D-glucosamine [periplasm]
   Genes: phoE [b0241] or ompF [b0929] or ompN [b1377] or ompC [b2215]

255. L-valine transport via diffusion (extracellular to periplasm) (VALtex)
   L-Valine [extracellular space] ⇌ L-Valine [periplasm]
   Genes: phoE [b0241] or ompF [b0929] or ompN [b1377] or ompC [b2215]

256. UDP-N-acetyl-D-galactosamine transport via diffusion (extracellular to periplasm) (UDPACGALtex)
   UDP-N-acetyl-D-galactosamine [extracellular space] ⇌ UDP-N-acetyl-D-galactosamine [periplasm]
   Genes: phoE [b0241] or ompF [b0929] or ompN [b1377] or ompC [b2215]

257. UDPgalactose transport via diffusion (extracellular to periplasm) (UDPGALtex)
   UDPgalactose [extracellular space] ⇌ UDPgalactose [periplasm]
   Genes: phoE [b0241] or ompF [b0929] or ompN [b1377] or ompC [b2215]

258. Xanthine transport via diffusion (extracellular to periplasm) (XANtex)
   Xanthine [extracellular space] ⇌ Xanthine [periplasm]
   Genes: phoE [b0241] or ompF [b0929] or ompN [b1377] or ompC [b2215]

259. XMP transport via diffusion (extracellular to periplasm) (XMPtex)
   Xanthosine 5'-phosphate [extracellular space] ⇌ Xanthosine 5'-phosphate [periplasm]
   Genes: phoE [b0241] or ompF [b0929] or ompN [b1377] or ompC [b2215]

260. Xanthosine transport via diffusion (extracellular to periplasm) (XTSNtex)
   Xanthosine [extracellular space] ⇌ Xanthosine [periplasm]
   Genes: phoE [b0241] or ompF [b0929] or ompN [b1377] or ompC [b2215]

261. Ribose transport via diffusion (extracellular to periplasm) (RIBtex)
   D-Ribose [extracellular space] ⇌ D-Ribose [periplasm]
   Genes: phoE [b0241] or ompF [b0929] or ompN [b1377] or ompC [b2215]

262. UDP-D-glucuronate transport via diffusion (extracellular to periplasm) (UDPGLCURtex)
   UDP-D-glucuronate [extracellular space] ⇌ UDP-D-glucuronate [periplasm]
   Genes: phoE [b0241] or ompF [b0929] or ompN [b1377] or ompC [b2215]

263. L-xylulose transport via diffusion (extracellular to periplasm) (XYLUtex)
   L-Xylulose [extracellular space] ⇌ L-Xylulose [periplasm]
   Genes: phoE [b0241] or ompF [b0929] or ompN [b1377] or ompC [b2215]

264. UDPglucose transport via diffusion (extracellular to periplasm) (UDPGtex)
   UDPglucose [extracellular space] ⇌ UDPglucose [periplasm]
   Genes: phoE [b0241] or ompF [b0929] or ompN [b1377] or ompC [b2215]

265. D-xylose transport via diffusion (extracellular to periplasm) (XYLtex)
   D-Xylose [extracellular space] ⇌ D-Xylose [periplasm]
   Genes: phoE [b0241] or ompF [b0929] or ompN [b1377] or ompC [b2215]

266. Zinc (Zn+2) transport via diffusion (extracellular to periplasm) (Zn2tex)
   Zinc [extracellular space] ⇌ Zinc [periplasm]
   Genes: phoE [b0241] or ompF [b0929] or ompN [b1377] or ompC [b2215]

267. L-rhamnose transport via diffusion (extracellular to periplasm) (RMNtex)
   L-Rhamnose [extracellular space] ⇌ L-Rhamnose [periplasm]
   Genes: phoE [b0241] or ompF [b0929] or ompN [b1377] or ompC [b2215]

268. UMP transport via diffusion (extracellular to periplasm) (UMPtex)
   UMP C9H11N2O9P [extracellular space] ⇌ UMP C9H11N2O9P [periplasm]
   Genes: phoE [b0241] or ompF [b0929] or ompN [b1377] or ompC [b2215]

269. Uracil transport via diffusion (extracellular to periplasm) (URAtex)
   Uracil [extracellular space] ⇌ Uracil [periplasm]
   Genes: phoE [b0241] or ompF [b0929] or ompN [b1377] or ompC [b2215]

270. Urea transport via diffusion (extracellular to periplasm) (UREAtex)
   Urea CH4N2O [extracellular space] ⇌ Urea CH4N2O [periplasm]
   Genes: phoE [b0241] or ompF [b0929] or ompN [b1377] or ompC [b2215]